One subsystem of KBase model GCF_001787335.1, a genome-scale metabolic model of Kozakia baliensis: 21 reactions and 21 genes.
The model file names no subsystems; reactions are grouped by the subsystem or pathway that their identifiers have in BiGG, VMH, KEGG or MetaCyc, so a group may be only a fragment of its pathway.

reaction | equation | compartment | EC | gene rule | PMID
acetyl-CoA:L-serine O-acetyltransferase | Acetyl-CoA + L-Serine -> CoA + O-Acetyl-L-serine | cytosol | 2.3.1.30 | A0U89_RS13475 | -
O3-acetyl-L-serine:hydrogen-sulfide 2-amino-2-carboxyethyltransferase | H2S + O-Acetyl-L-serine -> Acetate + L-Cysteine | cytosol | 2.5.1.47, 2.5.1.65 | A0U89_RS11065 and A0U89_RS11635 | -
L-Cysteine hydrogen-sulfide-lyase (deaminating; pyruvate-forming) | H2O + L-Cysteine -> NH3 + Pyruvate + H+ + H2S | cytosol | 4.1.99.1, 4.4.1.1, 4.4.1.28 | A0U89_RS07800 | -
O4-succinyl-L-homoserine:hydrogen sulfide S-(3-amino-3-carboxypropyl)transferase | H2S + O-Succinyl-L-homoserine -> Succinate + Homocysteine | cytosol | 2.5.1.-, 2.5.1.48 | A0U89_RS02955 | -
5-Methyltetrahydrofolate:L-homocysteine S-methyltransferase | Homocysteine + 5-Methyltetrahydrofolate <-> L-Methionine + Tetrahydrofolate | cytosol | 2.1.1.13 | A0U89_RS01550 | -
ATP:L-methionine S-adenosyltransferase | H2O + ATP + L-Methionine -> Phosphate + PPi + S-Adenosyl-L-methionine + H+ | cytosol | 2.5.1.6 | A0U89_RS13265 | -
S-adenosyl-L-methionine carboxy-lyase [(5-deoxy-5-adenosyl)(3-aminopropyl)methylsulfonium-forming] | S-Adenosyl-L-methionine + H+ -> CO2 + S-Adenosylmethioninamine | cytosol | 4.1.1.50 | A0U89_RS13010 | -
S-Adenosylmethioninamine:putrescine 3-aminopropyltransferase | Putrescine + S-Adenosylmethioninamine -> H+ + 5-Methylthioadenosine + Spermidine | cytosol | 2.5.1.16 | A0U89_RS13005 | -
S-methyl-5'-thioadenosine:phosphate S-methyl-5-thio-alpha-D-ribosyl-transferase | Phosphate + 5-Methylthioadenosine <-> Adenine + methylthioribose-1-phosphate | cytosol | 2.4.2.28 | A0U89_RS03775 | -
5-Methylthio-5-deoxy-D-ribose-1-phosphate ketol-isomerase | methylthioribose-1-phosphate <-> methylthioribulose-1-phosphate | cytosol | 5.3.1.23 | A0U89_RS11050 | -
S-Methyl-5-thio-D-ribulose-1-phosphate hydro-lyase | methylthioribulose-1-phosphate -> H2O + 2,3-diketo5-methylthio-1-phosphopentane | cytosol | 4.2.1.109 | A0U89_RS11715 | -
2,3-diketo-5-methylthiopentyl-1-phosphate keto---enol-isomerase | 2,3-diketo5-methylthio-1-phosphopentane <-> 2-Hydroxy-3-keto-5-methylthiopentenyl-1-phosphate | cytosol | 3.1.3.77, 5.3.2.5 | A0U89_RS11705 | -
2-hydroxy-5-(methylthio)-3-oxopent-1-enyl phosphate phosphohydrolase | H2O + 2-Hydroxy-3-keto-5-methylthiopentenyl-1-phosphate -> Phosphate + 1,2-dihydroxy-3-keto-5-methylthiopentene | cytosol | 3.1.3.77, 3.1.3.87 | A0U89_RS11705 | -
1,2-dihydroxy-5-(methylthio)pent-1-en-3-one:oxygen oxidoreductase (formate-forming) | O2 + 1,2-dihydroxy-3-keto-5-methylthiopentene -> Formate + 2 H+ + 4-methylthio 2-oxobutyrate | cytosol | 1.13.11.54 | A0U89_RS11710 | -
2-keto-4-methylthiobutyrate transamination | L-Glutamate + 4-methylthio 2-oxobutyrate <-> 2-Oxoglutarate + L-Methionine | cytosol | 2.6.1.5, 2.6.1.57 | A0U89_RS12785 | -
L-methionine:oxidized-thioredoxin S-oxidoreductase | H2O + L-Methionine + trdox <-> L-Methionine S-oxide + trdrd | cytosol | 1.8.4.13, 1.8.4.14 | A0U89_RS07375 and A0U89_RS15865 | -
O-acetyl-L-homoserine acetate-lyase (L-homocysteine forming) | H2S2O3 + O-Acetyl-L-homoserine + trdrd -> Acetate + H+ + Sulfite + Homocysteine + trdox | cytosol | - | A0U89_RS02955 | -
S-Adenosyl-L-homocysteine hydrolase | H2O + S-Adenosyl-homocysteine <-> Homocysteine + Adenosine | cytosol | 3.3.1.1 | A0U89_RS12625 | -
ATP:S5-methyl-5-thio-D-ribose 1-phosphotransferase | ATP + 5-Methylthio-D-ribose <-> ADP + H+ + methylthioribose-1-phosphate | cytosol | 2.7.1.100 | A0U89_RS05890 | -
O-acetyl-L-homoserine:hydrogen sulfide S-(3-amino-3-carboxypropyl)transferase | H2S + O-Acetyl-L-homoserine -> Acetate + Homocysteine | cytosol | 2.5.1.49, 4.2.99.10 | A0U89_RS02955 | -
Acetyl-CoA:L-homoserine O-acetyltransferase | Acetyl-CoA + L-Homoserine -> CoA + O-Acetyl-L-homoserine | cytosol | 2.3.1.31 | A0U89_RS06355 and A0U89_RS06350 | -

Genes: A0U89_RS13475, A0U89_RS11065, A0U89_RS11635, A0U89_RS11715, A0U89_RS11050, A0U89_RS03775, A0U89_RS02955, A0U89_RS07800, A0U89_RS13265, A0U89_RS05890, A0U89_RS07375, A0U89_RS15865, A0U89_RS06355, A0U89_RS06350, A0U89_RS12785, A0U89_RS11710, A0U89_RS01550, A0U89_RS13005, A0U89_RS12625, A0U89_RS11705, A0U89_RS13010

Subsystem: Cysteine and methionine metabolism